AGORA2 Acinetobacter baumannii UMB001, a genome-scale metabolic model of Acinetobacter baumannii UMB001: subsystems with one or two reactions

Polycyclic aromatic hydrocarbon degradation
- 1-Hydroxy-2-naphthoate + 2 H+ + NADH + O2 => 1,2-Naphthalenediol + CO2 + H2O + NAD+ in the cytosol. Salicylate hydroxylase (EC 1.14.13.1), encoded by UMB001_RS0117580.
- H+ + NADH + O2 + Salicylic acid, o-Hydroxybenzoic acid => Catechol + CO2 + H2O + NAD+ in the cytosol. salicylate,NADH:oxygen oxidoreductase (1-hydroxylating, decarboxylating) (EC 1.14.13.1), encoded by UMB001_RS0117580.

Carbon fixation pathways in prokaryotes
- 3-hydroxypropanoyl-CoA(4-) <=> H2O + acryloyl-CoA(4-) in the cytosol. 3-Hydroxypropionyl-CoA hydro-lyase, encoded by UMB001_RS0107150 or UMB001_RS0102520 or UMB001_RS0100630 or UMB001_RS0102790 or UMB001_RS0113680 or UMB001_RS0110580.

Aminobenzoate degradation
- 4-nitrophenyl phosphate(2-) + H2O => H+ + phosphate + 4-Hydroxynitrobenzene, p-Nitrophenol in the cytosol. 4-Nitrophenyl phosphate phosphohydrolase (EC 3.1.3.1, 3.1.3.2, 3.1.3.41), encoded by UMB001_RS0101720.

Phosphonate and phosphinate metabolism
- (2-Aminoethyl)phosphonate + Pyruvate => L-alanine + Phosphonoacetaldehyde in the cytosol. 2 aminoethylphosphonate pyruvate transaminase (EC 2.6.1.37), encoded by UMB001_RS0107185.

Ascorbate and aldarate metabolism
- L-Arabinonate <=> 2-Dehydro-3-deoxy-L-pentonate + H2O in the cytosol. L-Arabinonate hydro-lyase (EC 4.2.1.25), encoded by UMB001_RS0111410.

Nucleotide sugar metabolism
- dTTP + D-Glucose 1-phosphate + H+ => dTDP-glucose(2-) + Diphosphate in the cytosol. Glucose-1-Phosphate Thymidylyltransferase (EC 2.7.7.24), no gene assigned.
- dTDP-glucose(2-) => dTDP-4-dehydro-6-deoxy-alpha-D-glucose(2-) + H2O in the cytosol. DTDPglucose 4, 6-Dehydratase (EC 4.2.1.46), no gene assigned.

Galactose metabolism
- D-Glucose 1-phosphate + H+ + UTP <=> Diphosphate + UDPglucose in the cytosol. UTP-Glucose-1-Phosphate Uridylyltransferase (EC 2.7.7.9), encoded by UMB001_RS0106855.
- UDPglucose <=> UDP-D-galactose(2-) in the cytosol. UDPglucose 4-Epimerase (EC 5.1.3.2), encoded by UMB001_RS0109185 or UMB001_RS0106870 or UMB001_RS0106835.

tRNA Charging
- L-Glutamyl-tRNA(Glu) + H+ + NADPH => L-Glutamate 1-semialdehyde + NADP+ + tRNA (Glu) in the cytosol. glutamyl-tRNA reductase (EC 1.2.1.70), encoded by UMB001_RS0116235.
- ATP + L-glutamate + tRNA (Glu) => AMP + L-Glutamyl-tRNA(Glu) + Diphosphate in the cytosol. Glutamyl-tRNA synthetase (EC 6.1.1.17), encoded by UMB001_RS0114515.

Miscellaneous
- CO2 + H2O <=> H+ + Bicarbonate in the cytosol. Carboxylic Acid Dissociation (EC 4.2.1.1), encoded by UMB001_RS0102575 or UMB001_RS0114390.

Biosynthesis of siderophore group nonribosomal peptides
- H2O + Isochorismate => 2,3-Dihydro-2,3-dihydroxybenzoate + Pyruvate in the cytosol. isochorismatase (EC 3.3.2.1), encoded by UMB001_RS0108710.

Transport, extracellular
- H+ + Indolepyruvate <=> CO2 + indol-3-ylacetaldehyde in the cytosol. Indole-3-pyruvate decarboxylase (EC 4.1.1.43, 4.1.1.74), encoded by UMB001_RS0100145.

Aminophosphonate metabolism
- H2O + Phosphonoacetaldehyde => Acetaldehyde + phosphate in the cytosol. phosphonoacetaldehyde hydrolase (EC 3.11.1.1), encoded by UMB001_RS0107180.

Oxidative phosphorylation
- H2O + Diphosphate => H+ + 2 phosphate in the cytosol. Inorganic Diphosphatase (EC 3.6.1.1), encoded by UMB001_RS0105330.

Starch and sucrose metabolism
- D-Glucose 6-phosphate + UDPglucose => H+ + alpha,alpha-Trehalose 6-phosphate + UDP in the cytosol. alpha,alpha-trehalose-phosphate synthase (UDP-forming) (EC 2.4.1.15), encoded by UMB001_RS0101575.